Saccharomyces cerevisiae-O-971.6734299392424 (SandraCastilloPriego/CarveFungi): Carbon fixation in photosynthetic organisms
Organism: Saccharomyces cerevisiae
3 reactions and 5 genes.
The model file names no subsystems; reactions are grouped by the subsystem or pathway that their identifiers have in BiGG, VMH, KEGG or MetaCyc, so a group may be only a fragment of its pathway.

1. D-Fructose 6-phosphate:D-glyceraldehyde-3-phosphate glycolaldehyde transferase (2.2.1.1) (UF00864_C)
   D-erythrose 4-phosphate(2-) + D-xylulose 5-phosphate ⇌ beta-D-fructofuranose 6-phosphate(2-) + D-glyceraldehyde 3-phosphate(2-)  (cytosol)
   Genes: NP_015399.1 or NP_009675.3

2. sedoheptulose 1.7-bisphosphate D-glyceraldehyde-3-phosphate-lyase (4.1.2.13) (UF01926_C)
   glycerone phosphate + D-erythrose 4-phosphate(2-) → sedoheptulose 1,7-bisphosphate(4-)  (cytosol)
   Genes: NP_012863.1

3. Sedoheptulose 1.7-bisphosphate 1-phosphohydrolase (3.1.3.11|3.1.3.37) (UF01619_C)
   H2O + sedoheptulose 1,7-bisphosphate(4-) → phosphate + sedoheptulose 7-phosphate(2-)  (cytosol)
   Genes: NP_012969.1 or NP_013481.3